filtered-Reactions.tbl (DriesClose/Validation-PaRMMoSaHN): suberin monomers biosynthesis
Organism: an organism or community that the file does not name
3 reactions and 1 gene.

1. S-Adenosyl-L-methionine:caffeoyl-CoA 3-O-methyltransferase (rxn01426_c0), EC 2.1.1.104
   S-Adenosyl-L-methionine + Caffeoyl-CoA <=> H+ + S-Adenosyl-homocysteine + Feruloyl-CoA  (cytosol)
   Genes: MAHDIM_09730

2. S-adenosyl-L-methionine:caffeoyl-CoA 3-O-methyltransferase (rxn04432_c0), EC 2.1.1.104
   S-Adenosyl-L-methionine + 5-Hydroxyferuloyl-CoA <=> 2 H+ + S-Adenosyl-homocysteine + Sinapoyl-CoA  (cytosol)
   Genes: MAHDIM_09730

3. Ferulate:CoA ligase (AMP-forming) (rxn01571_c0), EC 6.2.1.34
   ATP + CoA + Ferulate => PPi + H+ + AMP + Feruloyl-CoA  (cytosol)